A KEGG organism pathway
Organism: Borreliella afzelii K78 (Prokaryotes > Bacteria > Spirochaetota > Borreliella)
The steps and any description are KEGG's general ones. This genome's genes are matched to them by orthology.

## Genes
mfd (BAFK78_630): transcription-repair coupling factor [K03723; EC 5.6.2.4]
uvrA (BAFK78_849): excinuclease ABC, A subunit [K03701]
uvrB (BAFK78_848): excinuclease ABC, B subunit [K03702]
uvrC (BAFK78_455): excinuclease ABC, C subunit [K03703]
BAFK78_337: uvrD/REP helicase family protein [K03657; EC 5.6.2.4]
BAFK78_609: uvrD/REP helicase family protein [K03657; EC 5.6.2.4]
polA (BAFK78_548): DNA polymerase I family protein [K02335; EC 2.7.7.7]
ligA (BAFK78_552): DNA ligase, NAD-dependent [K01972; EC 6.5.1.2]

Name of this pathway: Nucleotide excision repair - Borreliella afzelii K78
KEGG pathway bafe03420
Class: Genetic Information Processing > Replication and repair

Nucleotide excision repair (NER) is a mechanism to recognize and repair bulky DNA damage caused by compounds, environmental carcinogens, and exposure to UV-light. In humans hereditary defects in the NER pathway are linked to at least three diseases: xeroderma pigmentosum (XP), Cockayne syndrome (CS), and trichothiodystrophy (TTD). The repair of damaged DNA involves at least 30 polypeptides within two different sub-pathways of NER known as transcription-coupled repair (TCR-NER) and global genome repair (GGR-NER). TCR refers to the expedited repair of lesions located in the actively transcribed strand of genes by RNA polymerase II (RNAP II). In GGR-NER the first step of damage recognition involves XPC-hHR23B complex together with XPE complex (in prokaryotes, uvrAB complex). The following steps of GGR-NER and TCR-NER are similar.
